One subsystem of 1206745.3 (emmamglass/PATHGENN), a genome-scale metabolic model of Helicobacter cinaedi CCUG 18818 = ATCC BAA-847: 7 reactions and 10 genes.
The model file names no subsystems; reactions are grouped by the subsystem or pathway that their identifiers have in BiGG, VMH, KEGG or MetaCyc, so a group may be only a fragment of its pathway.
Gene identifiers with a prefix, such as hcp:HCN_1794, appear to be sequence matches in KEGG and can belong to other species.

1. L-Fuculose-1-Phosphate Lactaldehyde-Lyase, EC 4.1.2.17
   L-Fuculose1-phosphate ⇌ Glycerone-phosphate + L-Lactaldehyde  (cytosol)
   Genes: hcp:HCN_1794

2. D-Fructose 1-phosphate D-glyceraldehyde-3-phosphate-lyase, EC 4.1.2.13
   D-fructose-1-phosphate ⇌ D-Glyceraldehyde + Glycerone-phosphate  (cytosol)
   Genes: hcb:HCBAA847_0736

3. Mannose-1-Phosphate Guanylyltransferase, EC 2.7.7.13
   D-Mannose1-phosphate + GTP → PPi + GDP-mannose  (cytosol)
   Genes: ful:C4N20_04100 or hcp:HCN_1807 or nox:C5F49_02955

4. GDP-D-mannose 4,6-dehydratase, EC 4.2.1.47
   GDP-mannose → H2O + GDP-4-dehydro-D-rhamnose  (cytosol)
   Genes: hcp:HCN_0694

5. GDP-L-fucose synthase, EC 1.1.1.271
   GDP-4-dehydro-D-rhamnose + NADPH + H+ ⇌ GDP-L-fucose + NADP  (cytosol)
   Genes: hcb:HCBAA847_1303

6. D-Mannose 6-phosphate 1,6-phosphomutase, EC 5.4.2.8
   D-Mannose1-phosphate ⇌ D-mannose-6-phosphate  (cytosol)
   Genes: hcb:HCBAA847_0326

7. D-Allose-6-Phosphate Aldose-Ketose-Isomerase, EC 5.3.1.-
   D-Allose 6-phosphate ⇌ Allulose 6-phosphate  (cytosol)
   Genes: pcay:FRD00_24375 or hcb:HCBAA847_0721

Genes: hcp:HCN_1794, hcb:HCBAA847_1303, hcp:HCN_0694, ful:C4N20_04100, hcp:HCN_1807, nox:C5F49_02955, hcb:HCBAA847_0736, hcb:HCBAA847_0326, pcay:FRD00_24375, hcb:HCBAA847_0721

Subsystem: Fructose and mannose metabolism